Purine synthesis in Enterococcus faecalis EnGen0253
Subsystem of AGORA2 Enterococcus faecalis EnGen0253, a genome-scale metabolic model of Enterococcus faecalis EnGen0253, version 2.01. It holds 11 reactions and 14 genes.

1. adenylsuccinate lyase (ADSL1r), EC 4.3.2.2
   N6-(1,2-Dicarboxyethyl)-AMP <-> AMP + Fumarate  (cytosol)
   Genes: (WP_002356808.1 or U9C_RS14865) or (U9C_RS14865 or WP_002356808.1)

2. adenylosuccinate lyase (ADSL2r), EC 4.3.2.2
   (S)-2-[5-Amino-1-(5-phospho-D-ribosyl)imidazole-4-carboxamido]succinate <-> 5-Amino-1-(5-Phospho-D-ribosyl)imidazole-4-carboxamide + Fumarate  (cytosol)
   Genes: (WP_002356808.1 or U9C_RS14865) or (U9C_RS14865 or WP_002356808.1)

3. Phosphoribosylaminoimidazolecarboxamide Formyltransferase (AICART), EC 2.1.2.3
   10-Formyltetrahydrofolate + 5-Amino-1-(5-Phospho-D-ribosyl)imidazole-4-carboxamide <-> 5-Formamido-1-(5-phospho-D-ribosyl)imidazole-4-carboxamide + 5,6,7,8-Tetrahydrofolate  (cytosol)
   Genes: 1158540.3.1602_12.peg

4. IMP Cyclohydrolase (IMPC), EC 2.1.2.3, 3.5.4.10
   H2O + IMP <-> 5-Formamido-1-(5-phospho-D-ribosyl)imidazole-4-carboxamide  (cytosol)
   Genes: 1158540.3.1602_12.peg

5. Glutamine Phosphoribosyldiphosphate Amidotransferase (GLUPRT), EC 2.4.2.14
   L-glutamine + H2O + 5-Phospho-alpha-D-ribose 1-diphosphate -> L-glutamate + Diphosphate + 5-Phospho-beta-D-ribosylamine  (cytosol)
   Genes: 1158540.3.1605.peg

6. phosphoribosylglycinamide synthetase (PRAGS), EC 6.3.4.13
   ATP + Glycine + 5-Phospho-beta-D-ribosylamine -> ADP + N1-(5-Phospho-D-ribosyl)glycinamide + H+ + phosphate  (cytosol)
   Genes: 1158540.3.1601.peg

7. phosphoribosylglycinamide formyltransferase, irreversible (GARFTi), EC 2.1.2.2
   10-Formyltetrahydrofolate + N1-(5-Phospho-D-ribosyl)glycinamide -> N2-Formyl-N1-(5-phospho-D-ribosyl)glycinamide + H+ + 5,6,7,8-Tetrahydrofolate  (cytosol)
   Genes: 1158540.3.1603_3.peg

8. Phosphoribosylformylglycinamidine Synthase (PRFGS), EC 6.3.5.3
   ATP + N2-Formyl-N1-(5-phospho-D-ribosyl)glycinamide + L-glutamine + H2O -> ADP + 2-(Formamido)-N1-(5-phospho-D-ribosyl)acetamidine + L-glutamate + H+ + phosphate  (cytosol)
   Genes: 1158540.3.1606_5.peg or 1158540.3.1607_6.peg or 1158540.3.1608_7.peg

9. phosphoribosylaminoimidazole synthase (PRAIS), EC 6.3.3.1
   ATP + 2-(Formamido)-N1-(5-phospho-D-ribosyl)acetamidine -> ADP + 5-amino-1-(5-phospho-D-ribosyl)imidazole + 2 H+ + phosphate  (cytosol)
   Genes: 1158540.3.1604_8.peg

10. Phosphoribosylaminoimidazole carboxylase (AIRC4), EC 4.1.1.21
   5-amino-1-(5-phospho-D-ribosyl)imidazole + ATP + Bicarbonate -> 5-amino-1-(5-phospho-D-ribosyl)imidazole-4-carboxylate + ADP + H+ + phosphate  (cytosol)
   Genes: 1158540.3.1610_9.peg or 1158540.3.1611_22.peg or 1158540.3.1921_15.peg

11. phosphoribosylaminoimidazolesuccinocarboxamide synthase (PRASCSi), EC 6.3.2.6
   5-amino-1-(5-phospho-D-ribosyl)imidazole-4-carboxylate + L-aspartate + ATP -> (S)-2-[5-Amino-1-(5-phospho-D-ribosyl)imidazole-4-carboxamido]succinate + ADP + H+ + phosphate  (cytosol)
   Genes: 1158540.3.1609_10.peg

Genes: WP_002356808.1, U9C_RS14865, 1158540.3.1602_12.peg, 1158540.3.1610_9.peg, 1158540.3.1611_22.peg, 1158540.3.1921_15.peg, 1158540.3.1603_3.peg, 1158540.3.1605.peg, 1158540.3.1601.peg, 1158540.3.1604_8.peg, 1158540.3.1609_10.peg, 1158540.3.1606_5.peg, 1158540.3.1607_6.peg, 1158540.3.1608_7.peg